Lipopolysaccharide biosynthesis in Helicobacter pylori GAM115Ai
Subsystem of AGORA2 Helicobacter pylori GAM115Ai, a genome-scale metabolic model of Helicobacter pylori GAM115Ai, version 2.01. It holds 31 reactions and 22 genes.
Reactions are grouped by the subsystem they have in other AGORA2 strains.

1. 3-deoxy-D-manno-octulosonic-acid 8-phosphate synthease, reversible, EC 2.5.1.55
   D-Arabinose 5-phosphate + H2O + Phosphoenolpyruvate ⇌ 3-Deoxy-D-manno-octulosonate 8-phosphate + phosphate  (cytoplasm)
   Genes: HMPREF1397_RS04225

2. 3-deoxy-manno-octulosonate-8-phosphatase, EC 3.1.3.45
   H2O + 3-Deoxy-D-manno-octulosonate 8-phosphate → 3-Deoxy-D-manno-2-octulosonate + phosphate  (cytoplasm)
   Genes: HMPREF1397_RS04330 or WP_000593714.1

3. 3-deoxy-manno-octulosonate cytidylyltransferase, EC 2.7.7.38
   CTP + 3-Deoxy-D-manno-2-octulosonate → CMP-3-deoxy-D-manno-octulosonate + Diphosphate  (cytoplasm)
   Genes: WP_001933246.1 or HMPREF1397_RS09705 or WP_000656940.1 or HMPREF1397_RS09630

4. 3-deoxy-D-manno-octulosonic acid transferase, EC 2.4.99.13
   CMP-3-deoxy-D-manno-octulosonate + KDO-lipid IV(A) ⇌ CMP + H+ + KDO(2)-lipid IV(A)  (cytoplasm)

5. Endotoxin Synthesis (lauroyl transferase), EC 2.3.1.-
   Dodecanoyl-ACP (n-C12:0ACP) + KDO(2)-lipid IV(A) → acyl carrier protein + KDO(2)-lipid IV(A) with laurate  (cytoplasm)
   Genes: HMPREF1397_RS09955 or WP_025453025.1

6. Endotoxin Synthesis (myristoyl transferase), EC 2.3.1.-
   KDO(2)-lipid IV(A) with laurate + Myristoyl-ACP (n-C14:0ACP) → acyl carrier protein + KDO(2)-lipid (A)  (cytoplasm)

7. heptosyltransferase I (LPS core synthesis), EC 2.4.1.-
   ADP-L-glycero-D-manno-heptose + KDO(2)-lipid (A) → ADP + H+ + heptosyl-kdo2-lipidA  (cytoplasm)
   Genes: WP_001933299.1 or HMPREF1397_RS09950

8. heptosyltransferase II (LPS core synthesis), EC 2.4.1.-
   ADP-L-glycero-D-manno-heptose + heptosyl-kdo2-lipidA → ADP + H+ + heptosyl-heptosyl-kdo2-lipidA  (cytoplasm)
   Genes: HMPREF1397_RS09325 or HMPREF1397_RS04690

9. LPS heptose kinase I (LPS core synthesis), EC 2.7.1.166
   ATP + heptosyl-heptosyl-kdo2-lipidA → ADP + H+ + phospho-heptosyl-heptosyl-kdo2-lipidA  (cytoplasm)

10. heptosyltransferase III (LPS core synthesis), EC 2.4.1.-
   ADP-L-glycero-D-manno-heptose + phospho-heptosyl-heptosyl-kdo2-lipidA → ADP + H+ + heptosyl-phospho-heptosyl-heptosyl-kdo2-lipidA  (cytoplasm)

11. LPS heptose kinase II (LPS core synthesis), EC 2.7.1.167
   ATP + heptosyl-phospho-heptosyl-heptosyl-kdo2-lipidA → ADP + H+ + phospho-heptosyl-phospho-heptosyl-heptosyl-kdo2-lipidA  (cytoplasm)

12. 3-deoxy-D-manno-octulosonic acid transferase III (LPS core biosynthesis), EC 2.4.99.12
   CMP-3-deoxy-D-manno-octulosonate + phospho-heptosyl-phospho-heptosyl-heptosyl-kdo2-lipidA → CMP + H+ + kdo-phospho-heptosyl-phospho-heptosyl-heptosyl-kdo2-lipidA  (cytoplasm)

13. rhamnosyltransferase I (LPS core biosynthesis), EC 2.4.1.-
   dTDP-L-rhamnose + kdo-phospho-heptosyl-phospho-heptosyl-heptosyl-kdo2-lipidA → dTDP + H+ + inner core oligosaccharide lipid A (E coli)  (cytoplasm)

14. glucosyltransferase I (LPS core synthesis), EC 2.4.1.-
   inner core oligosaccharide lipid A (E coli) + UDPglucose → glucosyl-inner core oligosaccharide lipid A + H+ + UDP  (cytoplasm)

15. galactosyltransferase I (LPS core synthesis), EC 2.4.1.-
   glucosyl-inner core oligosaccharide lipid A + UDPglucose → galactosyl-glucosyl-inner core oligosaccharide lipid A + H+ + UDP  (cytoplasm)

16. glucosyltransferase II (LPS core synthesis), EC 2.4.1.-
   galactosyl-glucosyl-inner core oligosaccharide lipid A + UDPglucose → glucosyl-galactosyl-glucosyl-inner core oligosaccharide lipid A + H+ + UDP  (cytoplasm)

17. glucosyltransferase III (LPS core synthesis), EC 2.4.1.-
   glucosyl-galactosyl-glucosyl-inner core oligosaccharide lipid A + UDPglucose → glucosyl-glucosyl-galactosyl-glucosyl-inner core oligosaccharide lipid A + H+ + UDP  (cytoplasm)

18. heptosyltransferase IV (LPS core synthesis), EC 2.4.1.56
   ADP-L-glycero-D-manno-heptose + glucosyl-glucosyl-galactosyl-glucosyl-inner core oligosaccharide lipid A → ADP + core oligosaccharide lipid A + H+  (cytoplasm)

19. 3-deoxy-D-manno-octulosonic acid transferase, EC 2.4.99.12
   CMP-3-deoxy-D-manno-octulosonate + 2,3,23-Tetrakis(beta-hydroxymyristoyl)-D-glucosaminyl-1,6-beta-D-glucosamine 1,4-bisphosphate → CMP + H+ + KDO-lipid IV(A)  (cytoplasm)

20. 3-Deoxy-D-manno-octulosonate synthase, EC 4.1.2.23
   D-Arabinose + Pyruvate → 3-Deoxy-D-manno-2-octulosonate  (cytoplasm)

21. sedoheptulose 7-phosphate isomerase (reversible), EC 5.3.1.-
   Sedoheptulose 7-phosphate ⇌ D-Glycero-D-manno-heptose 7-phosphate  (cytoplasm)

22. D-glycero-D-manno-heptose 7-phosphate kinase, EC 2.7.1.167, 2.7.7.70
   ATP + D-Glycero-D-manno-heptose 7-phosphate → ADP + D-Glycero-D-manno-heptose 1,7-bisphosphate + H+  (cytoplasm)

23. D-glycero-D-manno-heptose 1,7-bisphosphate phosphatase, EC 3.1.3.82, 3.1.3.83
   D-Glycero-D-manno-heptose 1,7-bisphosphate + H2O → D-Glycero-D-manno-heptose 1-phosphate + phosphate  (cytoplasm)
   Genes: HMPREF1397_RS08365

24. D-glycero-D-manno-hepose 1-phosphate adenyltransferase, EC 2.7.1.167, 2.7.7.70
   ATP + D-Glycero-D-manno-heptose 1-phosphate + H+ → ADP-D-glycero-D-manno-heptose + Diphosphate  (cytoplasm)

25. ADP-D-glycero-D-manno-heptose epimerase, EC 5.1.3.20
   ADP-D-glycero-D-manno-heptose → ADP-L-glycero-D-manno-heptose  (cytoplasm)
   Genes: HMPREF1397_RS08370

26. dTDP-4-dehydrorhamnose reductase, reversible, EC 1.1.1.133
   dTDP-4-dehydro-6-deoxy-L-mannose(2-) + H+ + NADPH ⇌ dTDP-L-rhamnose + NADP+  (cytoplasm)

27. UDP-3-O-acetylglucosamine deacetylase, EC 3.5.1.108
   H2O + UDP-3-O-(3-hydroxytetradecanoyl)-N-acetylglucosamine → Acetate + UDP-3-O-(3-hydroxytetradecanoyl)-D-glucosamine  (cytoplasm)
   Genes: WP_000815169.1 or HMPREF1397_RS02885

28. UDP-3-O-(3-hydroxymyristoyl)glucosamine acyltransferase, EC 2.3.1.191
   (R)-3-Hydroxytetradecanoyl-[acyl-carrier protein] + UDP-3-O-(3-hydroxytetradecanoyl)-D-glucosamine → acyl carrier protein + H+ + UDP-2,3-bis(3-hydroxytetradecanoyl)glucosamine  (cytoplasm)
   Genes: HMPREF1397_RS10535

29. Lipid A disaccaride synthase, EC 2.4.1.182
   2,3-Bis(3-hydroxytetradecanoyl)-beta-D-glucosaminyl 1-phosphate + UDP-2,3-bis(3-hydroxytetradecanoyl)glucosamine → H+ + Lipid A Disaccharide + UDP  (cytoplasm)
   Genes: WP_001932949.1 or HMPREF1397_RS08330

30. Tetraacyldisaccharide 4kinase, EC 2.7.1.130
   ATP + Lipid A Disaccharide → ADP + H+ + 2,3,23-Tetrakis(beta-hydroxymyristoyl)-D-glucosaminyl-1,6-beta-D-glucosamine 1,4-bisphosphate  (cytoplasm)
   Genes: WP_001932475.1 or HMPREF1397_RS05890

31. UDP-sugar hydrolase, EC 3.6.1.45
   H2O + UDP-2,3-bis(3-hydroxytetradecanoyl)glucosamine → 2 H+ + 2,3-Bis(3-hydroxytetradecanoyl)-beta-D-glucosaminyl 1-phosphate + UMP  (cytoplasm)